Pathway: Nucleotide metabolism - Candidatus Nitrosotenuis cloacae
KEGG pathway tah01232
Organism: Candidatus Nitrosotenuis cloacae (Prokaryotes > Archaea > Nitrososphaerota > Nitrosotenuis)
Derived from the reference map by orthology, which does not show that the pathway is active here.
Class: Pathway map

[Pyrimidine ribonucleotide biosynthesis, UMP => UDP/UTP,CDP/CTP (module M00052, complete in this genome)]
1. UMP <=> UDP. ATP + UMP <=> ADP + UDP (R00158, EC 2.7.4.22). Catalysed by uridylate kinase: SU86_005710.
2. UDP <=> UTP. ATP + UDP <=> ADP + UTP (R00156, EC 2.7.4.6). Catalysed by nucleoside-diphosphate kinase: SU86_007820.
3. UTP => CTP. ATP + UTP + Ammonia <=> ADP + Orthophosphate + CTP (R00571, EC 6.3.4.2). Catalysed by CTP synthase: pyrG (SU86_001550). Alternatively: ATP + UTP + L-Glutamine + H2O <=> ADP + Orthophosphate + CTP + L-Glutamate (R00573, EC 6.3.4.2). Catalysed by CTP synthase: pyrG.
4. CTP <=> CDP. ATP + CDP <=> ADP + CTP (R00570, EC 2.7.4.6). Catalysed by nucleoside-diphosphate kinase: SU86_007820.

[Adenine ribonucleotide biosynthesis, IMP => ADP,ATP (module M00049, complete in this genome)]
1. IMP => N6-(1,2-Dicarboxyethyl)-AMP. GTP + IMP + L-Aspartate <=> GDP + Orthophosphate + N6-(1,2-Dicarboxyethyl)-AMP (R01135, EC 6.3.4.4). Catalysed by adenylosuccinate synthase: SU86_008595.
2. N6-(1,2-Dicarboxyethyl)-AMP => AMP. N6-(1,2-Dicarboxyethyl)-AMP <=> Fumarate + AMP (R01083, EC 4.3.2.2). Catalysed by adenylosuccinate lyase: SU86_008480.
3. AMP <=> ADP. ATP + AMP <=> 2 ADP (R00127, EC 2.7.4.3). Catalysed by adenylate kinase: SU86_004025; adenylate kinase: SU86_004485.
4. ADP <=> ATP. ATP + NDP <=> ADP + Nucleoside triphosphate (R00331, EC 2.7.4.6). Catalysed by nucleoside-diphosphate kinase: SU86_007820.

[Deoxyribonucleotide biosynthesis, ADP/GDP/CDP/UDP => dATP/dGTP/dCTP/dUTP (module M00053, partly present)]
1. ADP => dADP. dADP + Thioredoxin disulfide + H2O <=> Thioredoxin + ADP (R02017, EC 1.17.4.1). Catalysed by ribonucleoside-diphosphate reductase alpha chain: SU86_005385.
2. dADP <=> dATP. ATP + dADP <=> ADP + dATP (R01137, EC 2.7.4.6). Catalysed by nucleoside-diphosphate kinase: SU86_007820.
3. New starting compound: GDP => dGDP. dGDP + Thioredoxin disulfide + H2O <=> GDP + Thioredoxin (R02019, EC 1.17.4.1). Catalysed by ribonucleoside-diphosphate reductase alpha chain: SU86_005385.
4. dGDP <=> dGTP. ATP + dGDP <=> ADP + dGTP (R01857, EC 2.7.4.6). Catalysed by nucleoside-diphosphate kinase: SU86_007820.
5. New starting compound: CDP => dCDP. dCDP + Thioredoxin disulfide + H2O <=> Thioredoxin + CDP (R02024, EC 1.17.4.1). Catalysed by ribonucleoside-diphosphate reductase alpha chain: SU86_005385.
6. dCDP <=> dCTP. ATP + dCDP <=> ADP + dCTP (R02326, EC 2.7.4.6). Catalysed by nucleoside-diphosphate kinase: SU86_007820.
7. New starting compound: UDP <=> dUDP. dUDP + Thioredoxin disulfide + H2O <=> Thioredoxin + UDP (R02018, EC 1.17.4.1). Catalysed by ribonucleoside-diphosphate reductase alpha chain: SU86_005385.
8. dUDP <=> dUTP. ATP + dUDP <=> ADP + dUTP (R02331, EC 2.7.4.6). Catalysed by nucleoside-diphosphate kinase: SU86_007820.

[Guanine ribonucleotide biosynthesis, IMP => GDP,GTP (module M00050, partly present)]
1. IMP => Xanthosine 5'-phosphate. IMP + NAD+ + H2O <=> Xanthosine 5'-phosphate + NADH + H+ (R01130, EC 1.1.1.205). Catalysed by IMP dehydrogenase: SU86_004655.
2. Xanthosine 5'-phosphate => GMP. ATP + Xanthosine 5'-phosphate + Ammonia <=> AMP + Diphosphate + GMP (R01230, EC 6.3.5.2). Catalysed by GMP synthase (glutamine-hydrolysing): SU86_004675. Alternatively: ATP + Xanthosine 5'-phosphate + L-Glutamine + H2O <=> AMP + Diphosphate + GMP + L-Glutamate (R01231, EC 6.3.5.2). Catalysed by GMP synthase (glutamine-hydrolysing): SU86_004675.
3. GMP <=> GDP. Reaction R00332. No gene is listed for this step.
4. GDP <=> GTP. ATP + GDP <=> ADP + GTP (R00330, EC 2.7.4.6). Catalysed by nucleoside-diphosphate kinase: SU86_007820.

[Further reactions]
  dTMP => dTDP. ATP + dTMP <=> ADP + dTDP (R02094, EC 2.7.4.9). Catalysed by dTMP kinase: SU86_005720.
  dTDP <=> dTTP. ATP + dTDP <=> ADP + dTTP (R02093, EC 2.7.4.6). Catalysed by nucleoside-diphosphate kinase: SU86_007820.
  Adenine <=> AMP. AMP + Diphosphate <=> Adenine + 5-Phospho-alpha-D-ribose 1-diphosphate (R00190, EC 2.4.2.7). Catalysed by adenine phosphoribosyltransferase: SU86_008700.
  Adenine => Hypoxanthine. Adenine + H2O <=> Hypoxanthine + Ammonia (R01244, EC 3.5.4.2). Catalysed by adenine deaminase: SU86_004700.
  CMP <=> CDP. ATP + CMP <=> ADP + CDP (R00512, EC 2.7.4.25). Catalysed by CMP/dCMP kinase: SU86_004015.
  dCMP => dUMP. dCMP + H2O <=> dUMP + Ammonia (R01663, EC 3.5.4.12). Catalysed by dCMP deaminase: SU86_001390.
  dUMP => dUDP. ATP + dUMP <=> ADP + dUDP (R02098, EC 2.7.4.9). Catalysed by dTMP kinase: SU86_005720.
  dCMP <=> dCDP. ATP + dCMP <=> ADP + dCDP (R01665, EC 2.7.4.25). Catalysed by CMP/dCMP kinase: SU86_004015.
  ATP => dATP. ATP + Formate <=> dATP + CO2 + H2O (R11634, EC 1.1.98.6). Catalysed by ribonucleoside-triphosphate reductase (formate): SU86_005390.
  GTP => dGTP. GTP + Formate <=> dGTP + CO2 + H2O (R11633, EC 1.1.98.6). Catalysed by ribonucleoside-triphosphate reductase (formate): SU86_005390.
  UTP => dUTP. UTP + Formate <=> dUTP + CO2 + H2O (R11635, EC 1.1.98.6). Catalysed by ribonucleoside-triphosphate reductase (formate): SU86_005390.
  CTP => dCTP. CTP + Formate <=> dCTP + CO2 + H2O (R11636, EC 1.1.98.6). Catalysed by ribonucleoside-triphosphate reductase (formate): SU86_005390.
  XTP => Xanthosine 5'-phosphate. XTP + H2O <=> Xanthosine 5'-phosphate + Diphosphate (R02720, EC 3.6.1.66). Catalysed by XTP/dITP diphosphohydrolase: SU86_004460.
  dIDP <=> dITP. ATP + dIDP <=> ADP + dITP (R03530, EC 2.7.4.6). Catalysed by nucleoside-diphosphate kinase: SU86_007820.
  dITP => 2'-Deoxyinosine 5'-phosphate. dITP + H2O <=> 2'-Deoxyinosine 5'-phosphate + Diphosphate (R03531, EC 3.6.1.66). Catalysed by XTP/dITP diphosphohydrolase: SU86_004460.
  IDP <=> ITP. ATP + IDP <=> ADP + ITP (R00722, EC 2.7.4.6). Catalysed by nucleoside-diphosphate kinase: SU86_007820.
  dAMP <=> dADP. ATP + dAMP <=> ADP + dADP (R01547, EC 2.7.4.3). Catalysed by adenylate kinase: SU86_004025; adenylate kinase: SU86_004485.

[Modules complete in this genome]
  Adenine ribonucleotide biosynthesis, IMP => ADP,ATP (M00049)
  Pyrimidine ribonucleotide biosynthesis, UMP => UDP/UTP,CDP/CTP (M00052)
